One subsystem of Ruminococcus gnavus ATCC 29149 (cgj-tang/MAMBO_MCMC_run), a genome-scale metabolic model of Mediterraneibacter gnavus ATCC 29149: 15 reactions and 3 genes.
The model file names no subsystems; reactions are grouped by the subsystem or pathway that their identifiers have in BiGG, VMH, KEGG or MetaCyc, so a group may be only a fragment of its pathway.

- L-alanyl-L-aspartate + H2O ⇌ L-alanine + L-aspartate(1-) in the cytosol. Hydrolysis of L-alanyl-L-aspartate (EC 3.4.11.23), encoded by 0000000.0.peg.1103 [g82] or 0000000.0.peg.1632 [g83] or 0000000.0.peg.2676 [g84].
- L-alanyl-L-glutamine + H2O ⇌ L-alanine + L-glutamine in the cytosol. Hydrolysis of L-alanyl-L-glutamine (EC 3.4.11.23), encoded by 0000000.0.peg.1103 [g82] or 0000000.0.peg.1632 [g83] or 0000000.0.peg.2676 [g84].
- L-alanyl-L-glutamate + H2O ⇌ L-alanine + L-glutamate(1-) in the cytosol. Hydrolysis of L-alanyl-L-glutamate (EC 3.4.11.23), encoded by 0000000.0.peg.1103 [g82] or 0000000.0.peg.1632 [g83] or 0000000.0.peg.2676 [g84].
- L-alanylglycine + H2O ⇌ L-alanine + Glycine in the cytosol. Hydrolysis of L-alanylglycine (EC 3.4.11.23), encoded by 0000000.0.peg.1103 [g82] or 0000000.0.peg.1632 [g83] or 0000000.0.peg.2676 [g84].
- L-alanyl-L-histidine + H2O ⇌ L-alanine + L-histidine in the cytosol. Hydrolysis of L-alanyl-L-histidine (EC 3.4.11.23), encoded by 0000000.0.peg.1103 [g82] or 0000000.0.peg.1632 [g83] or 0000000.0.peg.2676 [g84].
- L-alanyl-L-leucine + H2O ⇌ L-alanine + L-leucine in the cytosol. Hydrolysis of L-alanyl-L-leucine (EC 3.4.11.23), encoded by 0000000.0.peg.1103 [g82] or 0000000.0.peg.1632 [g83] or 0000000.0.peg.2676 [g84].
- L-alanyl-L-threonine + H2O ⇌ L-alanine + L-threonine in the cytosol. Hydrolysis of L-alanyl-L-threonine (EC 3.4.11.23), encoded by 0000000.0.peg.1103 [g82] or 0000000.0.peg.1632 [g83] or 0000000.0.peg.2676 [g84].
- H2O + L-methionyl-L-alanine ⇌ L-alanine + L-methionine in the cytosol. Hydrolysis of L-methionyl-L-alanine (EC 3.4.11.23), encoded by 0000000.0.peg.1103 [g82] or 0000000.0.peg.1632 [g83] or 0000000.0.peg.2676 [g84].
- Glycyl-L-methionine + H2O ⇌ Glycine + L-methionine in the cytosol. Hydrolysis of Glycyl-L-methionine (EC 3.4.11.23), encoded by 0000000.0.peg.1103 [g82] or 0000000.0.peg.1632 [g83] or 0000000.0.peg.2676 [g84].
- Glycyl-L-asparagine + H2O ⇌ L-asparagine + Glycine in the cytosol. Hydrolysis of Glycyl-L-asparagine (EC 3.4.11.23), encoded by 0000000.0.peg.1103 [g82] or 0000000.0.peg.1632 [g83] or 0000000.0.peg.2676 [g84].
- Glycyl-L-aspartate + H2O ⇌ L-aspartate(1-) + Glycine in the cytosol. Hydrolysis of Glycyl-L-aspartate (EC 3.4.11.23), encoded by 0000000.0.peg.1103 [g82] or 0000000.0.peg.1632 [g83] or 0000000.0.peg.2676 [g84].
- Glycyl-L-glutamine + H2O ⇌ L-glutamine + Glycine in the cytosol. Hydrolysis of Glycyl-L-glutamine (EC 3.4.11.23), encoded by 0000000.0.peg.1103 [g82] or 0000000.0.peg.1632 [g83] or 0000000.0.peg.2676 [g84].
- Glycyl-L-glutamate + H2O ⇌ L-glutamate(1-) + Glycine in the cytosol. Hydrolysis of Glycyl-L-glutamate (EC 3.4.11.23), encoded by 0000000.0.peg.1103 [g82] or 0000000.0.peg.1632 [g83] or 0000000.0.peg.2676 [g84].
- Glycyl-L-tyrosine + H2O ⇌ Glycine + L-tyrosine in the cytosol. Hydrolysis of Glycyl-L-tyrosine (EC 3.4.11.23), encoded by 0000000.0.peg.1103 [g82] or 0000000.0.peg.1632 [g83] or 0000000.0.peg.2676 [g84].
- Gly-Cys + H2O → L-cysteine + Glycine in the cytosol. Gly-Cys aminopeptidase, encoded by 0000000.0.peg.1103 [g82] or 0000000.0.peg.1632 [g83] or 0000000.0.peg.2676 [g84].

Genes: 0000000.0.peg.1103, 0000000.0.peg.1632, 0000000.0.peg.2676

Subsystem: Peptide metabolism